universe_bacteria (cdanielmachado/carveme): Phosphonate and phosphinate metabolism
Organism: an organism or community that the file does not name
4 reactions.
The model file names no subsystems; reactions are grouped by the subsystem or pathway that their identifiers have in BiGG, VMH, KEGG or MetaCyc, so a group may be only a fragment of its pathway.

1. 2 aminoethylphosphonate pyruvate transaminase
   2-Aminoethylphosphonate + Pyruvate <=> L-Alanine + Phosphonoacetaldehyde + H+  (cytosol)

2. Phosphonoaldehyde dehydrogenase   NADH
   NADH + O2 + Phosphonoacetaldehyde <=> H2O + NAD+ + Phosphonoacetate  (cytosol)

3. Phosphonoacetate hydrolase
   H2O + Phosphonoacetate => Acetate + Phosphate  (cytosol)

4. Phosphonoacetaldehyde hydrolase
   H2O + Phosphonoacetaldehyde => Acetaldehyde + Phosphate  (cytosol)